One subsystem of Catenibacterium_mitsuokai (ChildrenGutMicrobialGEMs), a genome-scale metabolic model of Catenibacterium mitsuokai: 7 reactions.

1. S Lactoylglutathione methylglyoxal lyase isomerizing, EC 4.4.1.5
   (R)-S-Lactoylglutathione ⇌ GSH + 2-Oxopropanal  (cytosol)

2. Acetyl-CoA:formate C-acetyltransferase, EC 2.3.1.54
   Acetyl-CoA + Formate ⇌ CoA + Pyruvate  (cytosol)

3. (S)-Malate:NADP+ oxidoreductase(oxaloacetate-decarboxylating), EC 1.1.1.38
   NADP + L-Malate ⇌ CO2 + NADPH + Pyruvate  (cytosol)

4. (S)-Lactate:ferricytochrome-c 2-oxidoreductase, EC 1.1.2.3
   L-Lactate + 2 Cytochrome c3+ ⇌ 2 H+ + Pyruvate + 2 Cytochrome c2+  (cytosol)

5. ATP:pyruvate,orthophosphate phosphotransferase, EC 2.7.9.1
   H+ + ATP + Phosphate + Pyruvate ⇌ PPi + Phosphoenolpyruvate + AMP  (cytosol)

6. S-(2-Hydroxyacyl)glutathione hydrolase, EC 3.1.2.6
   H2O + (R)-S-Lactoylglutathione → H+ + GSH + D-Lactate  (cytosol)

7. Acetyl phosphate phosphohydrolase, EC 3.6.1.7
   Acetylphosphate + H2O → 2 H+ + Acetate + Phosphate  (cytosol)

Subsystem: Pyruvate metabolism